Model Exported from COBRA Toolbox (emilpaulitz/PCM): MetaCyc:Inorganic Nitrogen Assimilation
Organism: an organism or community that the file does not name
5 reactions and 4 genes.

1. Gln synthetase, EC 6.3.1.2
   Adenosine 5-triphosphate + Glutamate + Ammonia => Adenosine 5-diphosphate + Orthophosphate + Glutamine + H+, proton  (chloroplast)
   Genes: ATAre_2_5G35720

2. L-glutamate:ferredoxin oxidoreductase (transaminating), EC 1.4.7.1
   alpha-Ketoglutarate, 2-Oxoglutarate + Glutamine + 2 H+, proton + 2 Reduced ferredoxin => 2 Glutamate + 2 Oxidized ferredoxin  (chloroplast)
   Genes: ATAre_2_2G40050

3. L-glutamate:ferredoxin oxidoreductase (transaminating), EC 1.4.7.1
   alpha-Ketoglutarate, 2-Oxoglutarate + Glutamine + 2 H+, proton + 2 Reduced ferredoxin => 2 Glutamate + 2 Oxidized ferredoxin  (chloroplast)
   Genes: ATAre_2_5G13040

4. L-glutamate:ferredoxin oxidoreductase (transaminating), EC 1.4.7.1
   alpha-Ketoglutarate, 2-Oxoglutarate + Glutamine + 2 H+, proton + 2 Reduced ferredoxin => 2 Glutamate + 2 Oxidized ferredoxin  (chloroplast)
   Genes: ATAre_2_5G51770

5. L-glutamate:NAD+ oxidoreductase (transaminating), EC 1.4.1.14
   NADH + alpha-Ketoglutarate, 2-Oxoglutarate + Glutamine + H+, proton => 2 Glutamate + NAD+  (chloroplast)
   Genes: ATAre_2_5G51770